One subsystem of SRR9222356.asm1 (Gibbons-Lab/2021_microbiome_course_data), a genome-scale metabolic model of an organism or community that the file does not name: 4 reactions and 2 genes.
The model file names no subsystems; reactions are grouped by the subsystem or pathway that their identifiers have in BiGG, VMH, KEGG or MetaCyc, so a group may be only a fragment of its pathway.

reaction | equation | compartment | EC | gene rule | PMID
Selenate adenylyltransferase | ATP + H+ + Selenate => Adenylylselenate + Diphosphate | cytosol | 2.7.7.4 | - | -
Adenylyl-selenate kinase | Adenylylselenate + ATP => 3'-Phosphoadenylylselenate + ADP + H+ | cytosol | 2.7.1.25 | - | -
O3-Acetyl-L-serine acetate-lyase (adding hydrogen sulfide), cytosol | O-Acetyl-L-serine + Selenide => Acetate + Selenocysteine | cytosol | 2.5.1.47 | k79_87_43 | -
Selenocysteine lyase (nadph) | NADPH + Selenocysteine => L-Alanine + NADP+ + Selenide | cytosol | - | k79_56_30 | -

Subsystem: Selenoamino acid metabolism